One subsystem of SRR9222460.asm1 (Gibbons-Lab/2021_microbiome_course_data), a genome-scale metabolic model of an organism or community that the file does not name: 21 reactions and 17 genes.
The model file names no subsystems; reactions are grouped by the subsystem or pathway that their identifiers have in BiGG, VMH, KEGG or MetaCyc, so a group may be only a fragment of its pathway.

- L-Alanine + (S)-Methylmalonate semialdehyde ⇌ L-3-Amino-isobutanoate + Pyruvate in the cytosol. L 3 aminoisobutyrate transaminase, no gene assigned.
- 2-Oxobutanoate + H+ + Pyruvate → (S)-2-Aceto-2-hydroxybutanoate + CO2 in the cytosol. 2-aceto-2-hydroxybutanoate synthase (EC 2.2.1.6), encoded by k141_162_29 or k141_162_30 or (k141_162_29 and k141_162_30).
- (S)-2-Aceto-2-hydroxybutanoate + H+ + NADPH ⇌ (R)-2,3-Dihydroxy-3-methylpentanoate + NADP+ in the cytosol. Ketol-acid reductoisomerase (2-Acetolactate) (EC 1.1.1.86), encoded by k141_162_31.
- (R)-2,3-Dihydroxy-3-methylpentanoate → (S)-3-Methyl-2-oxopentanoate + H2O in the cytosol. Dihydroxy-acid dehydratase (2,3-dihydroxy-3-methylpentanoate) (EC 4.2.1.9), encoded by k141_162_32 or k141_37_30.
- 2-Oxoglutarate + L-Isoleucine ⇌ (S)-3-Methyl-2-oxopentanoate + L-Glutamate in the cytosol. Isoleucine transaminase (EC 2.6.1.42), encoded by k141_110_23.
- 2-Oxoglutarate + L-Leucine ⇌ 4-Methyl-2-oxopentanoate + L-Glutamate in the cytosol. Leucine transaminase (EC 2.6.1.42, 2.6.1.6, 2.6.1.67), encoded by k141_110_23.
- 2-Oxoglutarate + L-Valine ⇌ 3-Methyl-2-oxobutanoate + L-Glutamate in the cytosol. Valine transaminase (EC 2.6.1.42, 2.6.1.6), encoded by k141_110_23.
- 3-Methyl-2-oxobutanoate + Acetyl-CoA + H2O → 3-Carboxy-3-hydroxy-4-methylpentanoate + CoA + H+ in the cytosol. 2-isopropylmalate synthase (EC 2.3.3.13), encoded by k141_65_46.
- 2-Isopropylmaleate + H2O ⇌ 3-Carboxy-3-hydroxy-4-methylpentanoate in the cytosol. 2-isopropylmalate hydratase (EC 4.2.1.33), encoded by k141_65_47 or k141_65_48 or (k141_65_47 and k141_65_48).
- 3-Methyl-2-oxobutanoate + L-Alanine ⇌ Pyruvate + L-Valine in the cytosol. Valine-pyruvate aminotransferase (EC 2.6.1.66), encoded by k141_135_58.
- H+ + 2 Pyruvate → (S)-2-Acetolactate + CO2 in the cytosol. Acetolactate synthase (EC 2.2.1.6), encoded by k141_162_26 or k141_162_29 or k141_162_30 or (k141_162_29 and k141_162_30).
- (R)-2,3-Dihydroxy-3-methylbutanoate + NADP+ ⇌ (S)-2-Acetolactate + H+ + NADPH in the cytosol. Ketol-acid reductoisomerase (2,3-dihydroxy-3-methylbutanoate) (EC 1.1.1.383, 1.1.1.86), encoded by k141_162_31.
- 2 Isobutyryl-CoA + O2 → 2 2-Methylprop-2-enoyl-CoA + 2 H2O in the cytosol. Acyl CoA dehydrogenase  isobutyryl CoA (EC 1.3.99.2), encoded by k141_76_9.
- (R)-2,3-Dihydroxy-3-methylbutanoate → 3-Methyl-2-oxobutanoate + H2O in the cytosol. Dihydroxy-acid dehydratase (2,3-dihydroxy-3-methylbutanoate) (EC 4.2.1.9), encoded by k141_162_32 or k141_37_30.
- 2 methylbutyraldehyde + NADH ⇌ H+ + Isobutanol + NAD+ in the cytosol. IBHH, encoded by k141_146_84 or k141_182_70.
- 3-Carboxy-2-hydroxy-4-methylpentanoate + NAD+ → 3-Carboxy-4-methyl-2-oxopentanoate + H+ + NADH in the cytosol. 3-isopropylmalate dehydrogenase (EC 1.1.1.85), encoded by k141_65_49.
- 3-Carboxy-4-methyl-2-oxopentanoate + H+ → 4-Methyl-2-oxopentanoate + CO2 in the cytosol. 2-Oxo-4-methyl-3-carboxypentanoate decarboxylation (EC 1.1.1.85), encoded by k141_110_23 or k141_65_49 (can also be spontaneous).
- 3-Carboxy-2-hydroxy-4-methylpentanoate ⇌ 2-Isopropylmaleate + H2O in the cytosol. 3-isopropylmalate dehydratase (EC 4.2.1.33), encoded by k141_65_47 or k141_65_48 or (k141_65_47 and k141_65_48).
- FAD + 2-methylbutanoyl-CoA → Trans-2-Methylbut-2-enoyl-CoA + FADH2 + 4 H+ in the cytosol. MB2CFO, encoded by k141_122_307 or k141_76_9.
- L-Threonine → 2-Oxobutanoate + Ammonium in the cytosol. L-threonine deaminase (EC 4.3.1.19), encoded by k141_162_26 or k141_162_29 or k141_171_97.
- 2-Oxobutanoate + Hydroxy ethyl Thiamin diphosphate → (S)-2-Aceto-2-hydroxybutanoate + Thiamine diphosphate in the cytosol. Isoleucine biosynthesi step i, encoded by k141_162_29 or (k141_162_29 and k141_162_30).

Genes: k141_162_29, k141_162_30, k141_162_26, k141_76_9, k141_162_32, k141_37_30, k141_146_84, k141_182_70, k141_110_23, k141_65_49, k141_65_47, k141_65_48, k141_65_46, k141_162_31, k141_122_307, k141_171_97, k141_135_58

Subsystem: Valine, leucine, and isoleucine metabolism